Pyrimidine metabolism in Gardnerella vaginalis
Subsystem of 2702.493 (emmamglass/bacterialvaginosis_interactions), a genome-scale metabolic model of Gardnerella vaginalis. It holds 28 reactions and 32 genes.
The model file names no subsystems; reactions are grouped by the subsystem or pathway that their identifiers have in BiGG, VMH, KEGG or MetaCyc, so a group may be only a fragment of its pathway.
Gene identifiers with a prefix, such as gva:HMPREF0424_0921, appear to be sequence matches in KEGG and can belong to other species.

1. OPRT (rxn38243_c), EC 2.4.2.10
   Orotidylic acid + PPi + H+ ⇌ PRPP + Orotate  (cytosol)
   Genes: gva:HMPREF0424_0921

2. UMP diphosphorylase (rxn29942_c), EC 2.4.2.9
   Uracil + PRPP → PPi + H+ + UMP  (cytosol)
   Genes: gvg:HMPREF0421_20089

3. Ump Kinase (rxn32095_c), EC 2.7.4.14, 2.7.4.22, 2.7.4.4
   ATP + H+ + UMP ⇌ ADP + UDP  (cytosol)
   Genes: ske:Sked_19860 or gvg:HMPREF0421_20809

4. (S)-dihydroorotate:quinone oxidoreductase (rxn31423_c), EC 1.3.5.2
   S-Dihydroorotate + Chinone ⇌ Quinol + Orotate  (cytosol)
   Genes: gvh:HMPREF9231_1161

5. (S)-Dihydroorotate:Nad+ Oxidoreductase (rxn01361_c), EC 1.3.1.14, 1.3.3.2
   NAD + S-Dihydroorotate ⇌ NADH + H+ + Orotate  (cytosol)
   Genes: gvg:HMPREF0421_20752

6. CARBPSYN-RXN (rxn38060_c), EC 6.3.5.5
   L-Glutamine + H2CO3 + H2O + 2 ATP → Carbamoylphosphate + 2 ADP + Phosphate + L-Glutamate + 2 H+  (cytosol)
   Genes: haxi:HAALTHF_04080n or gvh:HMPREF9231_0807 or gvg:HMPREF0421_20758

7. ASPCARBTRANS-RXN (rxn35448_c), EC 2.1.3.2
   L-Aspartate + Carbamoylphosphate → N-Carbamoyl-L-aspartate + Phosphate + H+  (cytosol)
   Genes: gvg:HMPREF0421_20748

8. Dihydroorotase (rxn35449_c), EC 3.5.2.3
   H+ + N-Carbamoyl-L-aspartate ⇌ H2O + S-Dihydroorotate  (cytosol)
   Genes: gvg:HMPREF0421_20749

9. ODCase (rxn38244_c), EC 4.1.1.23
   H+ + Orotidylic acid → UMP + CO2  (cytosol)
   Genes: gvg:HMPREF0421_20750 or gvg:HMPREF0421_20759

10. P1,P4-Bis(5'-Uridyl)-Tetraphosphate Uridylohydrolase (rxn00714_c), EC 3.6.1.17
   UppppU + H2O → UTP + H+ + UMP  (cytosol)
   Genes: pas:Pars_2202

11. CTP aminohydrolase (rxn00407_c), EC 3.5.4.13
   H2O + CTP + H+ ⇌ NH3 + UTP  (cytosol)
   Genes: gvg:HMPREF0421_20194

12. CTP synthase (rxn33242_c), EC 6.3.4.2
   H2O + ATP + L-Glutamine + UTP → ADP + Phosphate + L-Glutamate + CTP + 2 H+  (cytosol)
   Genes: gvg:HMPREF0421_21084

13. Utp:Ammonia Ligase (Adp-Forming) (rxn32058_c), EC 6.3.4.2
   ATP + NH3 + UTP → ADP + Phosphate + CTP + 2 H+  (cytosol)
   Genes: gvg:HMPREF0421_21084

14. Cytidylate Kinase (rxn27766_c), EC 2.7.4.14, 2.7.4.25
   ATP + CMP + H+ ⇌ CDP + ADP  (cytosol)
   Genes: ske:Sked_19860

15. 2'-Deoxycytidine diphosphate:oxidized-thioredoxin 2'-oxidoreductase (rxn30430_c), EC 1.17.4.1
   CDP + trdrd ⇌ H2O + dCDP + trdox  (cytosol)
   Genes: jpo:G7058_09485 or gvh:HMPREF9231_0189 or gva:HMPREF0424_0176 or naa:Nps_03390

16. Cytidylate Kinase (rxn28376_c), EC 2.7.4.14, 2.7.4.25
   dCMP + ATP + H+ ⇌ dCDP + ADP  (cytosol)
   Genes: ske:Sked_19860

17. Thioredoxin Reductase (Nadph) (rxn32758_c), EC 1.6.4.5, 1.8.1.9
   trdox + NADPH + H+ ⇌ trdrd + NADP  (cytosol)
   Genes: tsm:ASU32_13775 or gvg:HMPREF0421_20118 or cmr:Cycma_1744 or tvo:TVG1183005

18. 2'-Deoxyuridine 5'-diphosphate:oxidized-thioredoxin (rxn30431_c), EC 1.17.4.1
   UDP + trdrd ⇌ dUDP + H2O + trdox  (cytosol)
   Genes: jpo:G7058_09485 or gvh:HMPREF9231_0189 or gva:HMPREF0424_0176 or naa:Nps_03390

19. ATP:dUMP phosphotransferase (rxn30447_c), EC 2.7.4.4, 2.7.4.9
   ATP + H+ + dUMP ⇌ ADP + dUDP  (cytosol)
   Genes: gvh:HMPREF9231_1283

20. ATP:dUDP phosphotransferase (rxn19645_c), EC 2.7.4.6
   ATP + dUDP ⇌ ADP + dUTP  (cytosol)

21. Dctp Deaminase (rxn32567_c), EC 3.5.4.13
   dCTP + H2O + H+ ⇌ dUTP + NH3  (cytosol)
   Genes: gvg:HMPREF0421_20194

22. Dutp Pyrophosphatase (rxn32257_c), EC 3.6.1.19, 3.6.1.23
   H2O + dUTP → PPi + 2 H+ + dUMP  (cytosol)
   Genes: cst:CLOST_0588 or gvg:HMPREF0421_20624 or gvh:HMPREF9231_1158

23. 5,10-Methylenetetrahydrofolate:dUMP C-methyltransferase (rxn32556_c), EC 2.1.1.45
   dUMP + 5-10-Methylenetetrahydrofolate → dTMP + Dihydrofolate  (cytosol)
   Genes: gvg:HMPREF0421_20547

24. Thymidylate Kinase (rxn33672_c), EC 2.7.4.12, 2.7.4.13, 2.7.4.9
   ATP + H+ + dTMP ⇌ dTDP + ADP  (cytosol)
   Genes: gvh:HMPREF9231_1283

25. ATP:pseudouridine 5'-phosphotransferase (rxn02375_c), EC 2.7.1.83
   Pseudouridine + ATP ⇌ Pseudouridine 5'-phosphate + ADP + H+  (cytosol)
   Genes: gvg:HMPREF0421_21148

26. Cytidine-5'-Monophosphate Phosphoribohydrolase (rxn15049_c), EC 3.2.2.10
   H2O + CMP ⇌ Cytosine + alpha-D-Ribose 5-phosphate  (cytosol)
   Genes: fes:HER31_09175

27. deoxyuridine:orthophosphate 2-deoxy-D-ribosyltransferase (rxn01799_c), EC 2.4.2.1, 2.4.2.23, 2.4.2.3
   Deoxyuridine + Phosphate ⇌ deoxyribose-1-phosphate + Uracil  (cytosol)
   Genes: psyt:DSAG12_03462

28. Uridine:Phosphate Alpha-D-Ribosyltransferase (rxn01366_c), EC 2.4.2.2, 2.4.2.3
   Uridine + Phosphate ⇌ Uracil + Ribose 1-phosphate  (cytosol)
   Genes: psyt:DSAG12_03462